Pathway: Aminoacyl-tRNA biosynthesis - Halomonas sp. NyZ770
KEGG pathway hany00970
Organism: Halomonas sp. NyZ770 (Prokaryotes > Bacteria > other Gammaproteobacteria > Halomonas)
Derived from the reference map by orthology, which does not show that the pathway is active here.
Only part of this genome's gene assignments is listed here.
Class: Genetic Information Processing > Translation

Reactions:
  L-Tyrosine => L-Tyrosyl-tRNA(Tyr). ATP + L-Tyrosine + tRNA(Tyr) <=> AMP + Diphosphate + L-Tyrosyl-tRNA(Tyr) (R02918, EC 6.1.1.1). Catalysed by tyrosyl-tRNA synthetase: tyrS (LG409_01905).
  L-Alanine => L-Alanyl-tRNA. ATP + L-Alanine + tRNA(Ala) <=> AMP + Diphosphate + L-Alanyl-tRNA (R03038, EC 6.1.1.7). Catalysed by alanyl-tRNA synthetase: alaS (LG409_14465).
  L-Arginine => L-Arginyl-tRNA(Arg). ATP + L-Arginine + tRNA(Arg) <=> AMP + Diphosphate + L-Arginyl-tRNA(Arg) (R03646, EC 6.1.1.19). Catalysed by arginyl-tRNA synthetase: argS (LG409_03170).
  L-Asparaginyl-tRNA(Asn) => L-Aspartyl-tRNA(Asn). L-Asparaginyl-tRNA(Asn) + L-Glutamate + Orthophosphate + ADP <=> L-Aspartyl-tRNA(Asn) + L-Glutamine + ATP + H2O (R04212, EC 6.3.5.6). Catalysed by aspartyl-tRNA(Asn)/glutamyl-tRNA(Gln) amidotransferase subunit B: gatB (LG409_06885); aspartyl-tRNA(Asn)/glutamyl-tRNA(Gln) amidotransferase subunit C: gatC (LG409_06895).
  L-Cysteine => L-Cysteinyl-tRNA(Cys). ATP + L-Cysteine + tRNA(Cys) <=> AMP + Diphosphate + L-Cysteinyl-tRNA(Cys) (R03650, EC 6.1.1.16). Catalysed by cysteinyl-tRNA synthetase: cysS (LG409_09310).
  L-Glutamine => Glutaminyl-tRNA. ATP + L-Glutamine + tRNA(Gln) <=> AMP + Diphosphate + Glutaminyl-tRNA (R03652, EC 6.1.1.18). Catalysed by glutaminyl-tRNA synthetase: LG409_09315.
  Glutaminyl-tRNA => L-Glutamyl-tRNA(Gln). Glutaminyl-tRNA + L-Glutamate + Orthophosphate + ADP <=> L-Glutamyl-tRNA(Gln) + L-Glutamine + ATP + H2O (R03905, EC 6.3.5.7). Catalysed by aspartyl-tRNA(Asn)/glutamyl-tRNA(Gln) amidotransferase subunit B: gatB; aspartyl-tRNA(Asn)/glutamyl-tRNA(Gln) amidotransferase subunit C: gatC.
  Glycine => Glycyl-tRNA(Gly). ATP + Glycine + tRNA(Gly) <=> AMP + Diphosphate + Glycyl-tRNA(Gly) (R03654, EC 6.1.1.14). Catalysed by glycyl-tRNA synthetase alpha chain: glyQ (LG409_00040); glycyl-tRNA synthetase beta chain: glyS (LG409_00035).
  L-Histidine => L-Histidyl-tRNA(His). ATP + L-Histidine + tRNA(His) <=> AMP + Diphosphate + L-Histidyl-tRNA(His) (R03655, EC 6.1.1.21). Catalysed by histidyl-tRNA synthetase: hisS (LG409_14950).
  L-Isoleucine => L-Isoleucyl-tRNA(Ile). ATP + L-Isoleucine + tRNA(Ile) <=> AMP + Diphosphate + L-Isoleucyl-tRNA(Ile) (R03656, EC 6.1.1.5). Catalysed by isoleucyl-tRNA synthetase: ileS (LG409_02290).
  L-Leucine => L-Leucyl-tRNA. ATP + L-Leucine + tRNA(Leu) <=> AMP + Diphosphate + L-Leucyl-tRNA (R03657, EC 6.1.1.4). Catalysed by leucyl-tRNA synthetase: leuS (LG409_10085).
  L-Lysine => L-Lysyl-tRNA. ATP + L-Lysine + tRNA(Lys) <=> AMP + Diphosphate + L-Lysyl-tRNA (R03658, EC 6.1.1.6). Catalysed by lysyl-tRNA synthetase, class II: lysS (LG409_02210).
  L-Methionine => L-Methionyl-tRNA. ATP + L-Methionine + tRNA(Met) <=> AMP + Diphosphate + L-Methionyl-tRNA (R03659, EC 6.1.1.10). Catalysed by methionyl-tRNA synthetase: metG (LG409_08365).
  L-Methionyl-tRNA + 10-Formyltetrahydrofolate <=> Tetrahydrofolate + N-Formylmethionyl-tRNA (R03940, EC 2.1.2.9). Catalysed by methionyl-tRNA formyltransferase: fmt (LG409_15020).
  L-Phenylalanine => L-Phenylalanyl-tRNA(Phe). ATP + L-Phenylalanine + tRNA(Phe) <=> AMP + Diphosphate + L-Phenylalanyl-tRNA(Phe) (R03660, EC 6.1.1.20). Catalysed by phenylalanyl-tRNA synthetase alpha chain: pheS (LG409_09385); phenylalanyl-tRNA synthetase beta chain: pheT (LG409_09380).
  L-Proline => L-Prolyl-tRNA(Pro). ATP + L-Proline + tRNA(Pro) <=> AMP + Diphosphate + L-Prolyl-tRNA(Pro) (R03661, EC 6.1.1.15). Catalysed by prolyl-tRNA synthetase: LG409_07820.
  L-Serine => L-Seryl-tRNA(Ser). ATP + L-Serine + tRNA(Ser) <=> AMP + Diphosphate + L-Seryl-tRNA(Ser) (R03662, EC 6.1.1.11). Catalysed by seryl-tRNA synthetase: serS (LG409_11485).
  L-Threonine => L-Threonyl-tRNA(Thr). ATP + L-Threonine + tRNA(Thr) <=> AMP + Diphosphate + L-Threonyl-tRNA(Thr) (R03663, EC 6.1.1.3). Catalysed by threonyl-tRNA synthetase: thrS (LG409_09405).
  L-Aspartate => L-Aspartyl-tRNA(Asp). tRNA(Asp) + L-Aspartate + ATP <=> L-Aspartyl-tRNA(Asp) + Diphosphate + AMP (R05577, EC 6.1.1.12). Catalysed by aspartyl-tRNA synthetase: aspS (LG409_08725).
  L-Glutamate => L-Glutamyl-tRNA(Glu). tRNA(Glu) + L-Glutamate + ATP <=> L-Glutamyl-tRNA(Glu) + Diphosphate + AMP (R05578, EC 6.1.1.17). Catalysed by glutamyl-tRNA synthetase: gltX (LG409_12930).
  L-Serine => L-Seryl-tRNA(Sec). ATP + L-Serine + tRNA(Sec) <=> AMP + Diphosphate + L-Seryl-tRNA(Sec) (R08218, EC 6.1.1.11). Catalysed by seryl-tRNA synthetase: serS.

Other genes on the map:
  LG409_11785: tRNA-Asn [K14220]
  LG409_12540: tRNA-Glu [K14224]
  LG409_08635: tRNA-His [K14226]
  LG409_02525: tRNA-Phe [K14231]
  LG409_00885: tRNA-Trp [K14235]
